A KEGG organism pathway
Organism: Bifidobacterium canis SY61
Projected from a reference pathway through KEGG orthologs, so not all of it need apply to this organism.
Only part of this genome's gene assignments is listed here.

Reactions:
- Pyruvate <=> (S)-2-Acetolactate. (S)-2-Acetolactate + CO2 <=> 2 Pyruvate (R00226, EC 2.2.1.6). Catalysed by acetolactate synthase I/III small subunit: ilvN (BCSY61_06180).
- 2-Oxobutanoate <=> (S)-2-Aceto-2-hydroxybutanoate. Pyruvate + 2-Oxobutanoate <=> (S)-2-Aceto-2-hydroxybutanoate + CO2 (R08648, EC 2.2.1.6). Catalysed by acetolactate synthase I/III small subunit: ilvN.
- L-Glutamate <=> L-Glutamyl-tRNA(Glu). tRNA(Glu) + L-Glutamate + ATP <=> L-Glutamyl-tRNA(Glu) + Diphosphate + AMP (R05578, EC 6.1.1.17). Catalysed by glutamyl-tRNA synthetase: gltX (BCSY61_06810).
- 2-C-Methyl-D-erythritol 2,4-cyclodiphosphate <=> 1-Hydroxy-2-methyl-2-butenyl 4-diphosphate. 2-C-Methyl-D-erythritol 2,4-cyclodiphosphate + 2 Reduced ferredoxin <=> 1-Hydroxy-2-methyl-2-butenyl 4-diphosphate + H2O + 2 Oxidized ferredoxin (R08689, EC 1.17.7.1). Catalysed by (E)-4-hydroxy-3-methylbut-2-enyl-diphosphate synthase: ispG (BCSY61_13570).
- 2-C-Methyl-D-erythritol 2,4-cyclodiphosphate <=> 1-Hydroxy-2-methyl-2-butenyl 4-diphosphate. 1-Hydroxy-2-methyl-2-butenyl 4-diphosphate + H2O + Oxidized flavodoxin <=> 2-C-Methyl-D-erythritol 2,4-cyclodiphosphate + Reduced flavodoxin (R10859, EC 1.17.7.3). Catalysed by (E)-4-hydroxy-3-methylbut-2-enyl-diphosphate synthase: ispG.
- L-Methionine <=> S-Adenosyl-L-methionine. Orthophosphate + Diphosphate + S-Adenosyl-L-methionine <=> ATP + L-Methionine + H2O (R00177, EC 2.5.1.6). Catalysed by S-adenosylmethionine synthetase: metK (BCSY61_02570).
- (2S,4S)-4-Hydroxy-2,3,4,5-tetrahydrodipicolinate <=> 2,3,4,5-Tetrahydrodipicolinate. 2,3,4,5-Tetrahydrodipicolinate + NAD+ + H2O <=> (2S,4S)-4-Hydroxy-2,3,4,5-tetrahydrodipicolinate + NADH + H+ (R04198, EC 1.17.1.8). Catalysed by 4-hydroxy-tetrahydrodipicolinate reductase: dapB (BCSY61_12440).
- (2S,4S)-4-Hydroxy-2,3,4,5-tetrahydrodipicolinate <=> 2,3,4,5-Tetrahydrodipicolinate. 2,3,4,5-Tetrahydrodipicolinate + NADP+ + H2O <=> (2S,4S)-4-Hydroxy-2,3,4,5-tetrahydrodipicolinate + NADPH + H+ (R04199, EC 1.17.1.8). Catalysed by 4-hydroxy-tetrahydrodipicolinate reductase: dapB.
- D-Glucose 1-phosphate <=> ADP-glucose. ATP + D-Glucose 1-phosphate <=> Diphosphate + ADP-glucose (R00948, EC 2.7.7.27). Catalysed by glucose-1-phosphate adenylyltransferase: glgC (BCSY61_16790).
- Chorismate <=> Anthranilate. Chorismate + Ammonia <=> Anthranilate + Pyruvate + H2O (R00985, EC 4.1.3.27). Catalysed by anthranilate synthase component I: trpE (BCSY61_01110).
- Chorismate <=> Anthranilate. Chorismate + L-Glutamine <=> Anthranilate + Pyruvate + L-Glutamate (R00986, EC 4.1.3.27). Catalysed by anthranilate synthase component I: trpE.
- Pyruvate <=> Phosphoenolpyruvate. ATP + Pyruvate <=> ADP + Phosphoenolpyruvate (R00200, EC 2.7.1.40). Catalysed by pyruvate kinase: pyk (BCSY61_16250).
- L-Glutamate <=> 2-Oxoglutarate. 2 L-Glutamate + NADP+ <=> L-Glutamine + 2-Oxoglutarate + NADPH + H+ (R00114, EC 1.4.1.13). Catalysed by glutamate synthase (NADPH) large chain: gltB (BCSY61_16980).
- N-Acetyl-L-glutamate <=> N-Acetyl-L-glutamate 5-phosphate. ATP + N-Acetyl-L-glutamate <=> ADP + N-Acetyl-L-glutamate 5-phosphate (R02649, EC 2.7.2.8). Catalysed by acetylglutamate kinase: argB (BCSY61_01700).
- L-Serine <=> Pyruvate. L-Serine <=> Pyruvate + Ammonia (R00220, EC 4.3.1.19). Catalysed by threonine dehydratase: ilvA (BCSY61_09640).
- D-Glyceraldehyde 3-phosphate <=> Glycerone phosphate (R01015, EC 5.3.1.1). Catalysed by triosephosphate isomerase (TIM): tpiA (BCSY61_00480).
- D-Glyceraldehyde 3-phosphate <=> 3-Phospho-D-glyceroyl phosphate. D-Glyceraldehyde 3-phosphate + Orthophosphate + NAD+ <=> 3-Phospho-D-glyceroyl phosphate + NADH + H+ (R01061, EC 1.2.1.12). Catalysed by glyceraldehyde 3-phosphate dehydrogenase (phosphorylating): gap (BCSY61_14290).
- D-Ribose 5-phosphate <=> D-Ribulose 5-phosphate (R01056, EC 5.3.1.6). Catalysed by ribose 5-phosphate isomerase A: rpiA (BCSY61_04590).
- D-Glucose 1-phosphate <=> alpha-D-Glucose 6-phosphate (R00959, EC 5.4.2.2). Catalysed by phosphoglucomutase: pgm (BCSY61_04570).
- D-Glucose 1-phosphate <=> D-Glucose 6-phosphate (R08639, EC 5.4.2.2). Catalysed by phosphoglucomutase: pgm.
- Starch <=> D-Glucose 1-phosphate. Starch + Orthophosphate <=> Amylose + D-Glucose 1-phosphate (R02111, EC 2.4.1.1). Catalysed by 4-alpha-glucanotransferase: malQ_1 (BCSY61_05070), malQ_2 (BCSY61_09830).
- Succinate <=> Succinyl-CoA. ATP + Succinate + CoA <=> ADP + Orthophosphate + Succinyl-CoA (R00405, EC 6.2.1.5). Catalysed by succinyl-CoA synthetase alpha subunit: sucD (BCSY61_00790); succinyl-CoA synthetase beta subunit: sucC (BCSY61_00780).
- L-Threonine <=> 2-Oxobutanoate. L-Threonine <=> 2-Oxobutanoate + Ammonia (R00996, EC 4.3.1.19). Catalysed by threonine dehydratase: ilvA.
- IMP <=> 1-(5'-Phosphoribosyl)-5-formamido-4-imidazolecarboxamide. IMP + H2O <=> 1-(5'-Phosphoribosyl)-5-formamido-4-imidazolecarboxamide (R01127, EC 3.5.4.10). Catalysed by phosphoribosylaminoimidazolecarboxamide formyltransferase / IMP cyclohydrolase: purH (BCSY61_00810).
- Xanthosine 5'-phosphate <=> Xanthine. Xanthosine 5'-phosphate + Diphosphate <=> Xanthine + 5-Phospho-alpha-D-ribose 1-diphosphate (R02142, EC 2.4.2.8). Catalysed by hypoxanthine phosphoribosyltransferase: hpt (BCSY61_03870).
- Ethanol <=> Acetaldehyde. Ethanol + NAD+ <=> Acetaldehyde + NADH + H+ (R00754, EC 1.1.1.1). Catalysed by acetaldehyde dehydrogenase / alcohol dehydrogenase: adhE (BCSY61_05000).
- 5-Phosphoribosylamine <=> 5-Phospho-alpha-D-ribose 1-diphosphate. 5-Phosphoribosylamine + Diphosphate + L-Glutamate <=> L-Glutamine + 5-Phospho-alpha-D-ribose 1-diphosphate + H2O (R01072, EC 2.4.2.14). Catalysed by amidophosphoribosyltransferase: purF (BCSY61_02870).
- beta-D-Glucose <=> beta-D-Glucose 6-phosphate. Polyphosphate + beta-D-Glucose <=> Polyphosphate + beta-D-Glucose 6-phosphate (R02187, EC 2.7.1.63). Catalysed by polyphosphate glucokinase: BCSY61_01980.
- alpha-D-Glucose <=> alpha-D-Glucose 6-phosphate. Polyphosphate + alpha-D-Glucose <=> Polyphosphate + alpha-D-Glucose 6-phosphate (R02189, EC 2.7.1.63). Catalysed by polyphosphate glucokinase: BCSY61_01980.
- 2-(Formamido)-N1-(5'-phosphoribosyl)acetamidine <=> Aminoimidazole ribotide. ATP + 2-(Formamido)-N1-(5'-phosphoribosyl)acetamidine <=> ADP + Orthophosphate + Aminoimidazole ribotide (R04208, EC 6.3.3.1). Catalysed by phosphoribosylformylglycinamidine cyclo-ligase: purM (BCSY61_02880).
- 1-(5'-Phosphoribosyl)-5-amino-4-imidazolecarboxamide <=> 1-(5'-Phosphoribosyl)-5-formamido-4-imidazolecarboxamide. 10-Formyltetrahydrofolate + 1-(5'-Phosphoribosyl)-5-amino-4-imidazolecarboxamide <=> Tetrahydrofolate + 1-(5'-Phosphoribosyl)-5-formamido-4-imidazolecarboxamide (R04560, EC 2.1.2.3). Catalysed by phosphoribosylaminoimidazolecarboxamide formyltransferase / IMP cyclohydrolase: purH.

The pathway described above: Biosynthesis of secondary metabolites - Bifidobacterium canis SY61
KEGG pathway bfca01110
Class: Pathway map
